One subsystem of 1343064.4 (emmamglass/PATHGENN), a genome-scale metabolic model of Staphylococcus aureus subsp. aureus ST772-MRSA-V: 3 reactions and 1 gene.
The model file names no subsystems; reactions are grouped by the subsystem or pathway that their identifiers have in BiGG, VMH, KEGG or MetaCyc, so a group may be only a fragment of its pathway.
Gene identifiers with a prefix, such as sau:SA2348, appear to be sequence matches in KEGG and can belong to other species.

1. 4,4'-Diapophytoene:Fad Oxidoreductase, EC 1.3.8.2
   FADH2 + 4,4'-Diaponeurosporene → (6E,8E,10E,12E,14E,16E,18E)-2,6,10,15,19,23-hexamethyltetracosa-2,6,8,10,12,14,16,18,22-nonaene + FAD  (cytosol)
   Genes: sau:SA2348

2. 4,4'-Diapophytoene:Fad Oxidoreductase, EC 1.3.8.2
   (6E,8E,10E,12E,14E,16E,18E)-2,6,10,15,19,23-hexamethyltetracosa-2,6,8,10,12,14,16,18,22-nonaene + FADH2 → FAD + (6E,8E,10E,12E,14E,18E)-2,6,10,15,19,23-hexamethyltetracosa-2,6,8,10,12,14,18,22-octaene  (cytosol)
   Genes: sau:SA2348

3. 4,4'-Diapophytoene:Fad Oxidoreductase, EC 1.3.8.2
   (6E,8E,10E,12E,14E,18E)-2,6,10,15,19,23-hexamethyltetracosa-2,6,8,10,12,14,18,22-octaene + FADH2 → Dehydrosqualene + FAD  (cytosol)
   Genes: sau:SA2348

Subsystem: staphyloxanthin biosynthesis